Galactose metabolism in Lactobacillus delbrueckii subsp. bulgaricus ATCC 11842
Subsystem of AGORA 1.03 Lactobacillus delbrueckii subsp. bulgaricus ATCC 11842, a genome-scale metabolic model of Lactobacillus delbrueckii subsp. bulgaricus ATCC 11842. It holds 5 reactions and 3 genes.

- Water + Lactose => D-Galactose + D-glucose in the cytosol. b-galactosidase (EC 3.2.1.108, 3.2.1.23), encoded by 390333.10.peg.1097.
- ATP + D-Galactose => ADP + (2R,3R,4S,5R,6R)-3,4,5-trihydroxy-6-(hydroxymethyl)oxan-2-yl phosphate + proton in the cytosol. Galactokinase, no gene assigned.
- (2R,3R,4S,5R,6R)-3,4,5-trihydroxy-6-(hydroxymethyl)oxan-2-yl phosphate + UDPglucose <=> D-Glucose 1-phosphate + UDP-D-galactose(2-) in the cytosol. UDPglucose-Hexose-1-Phosphate Uridylyltransferase (EC 2.7.7.12), no gene assigned.
- D-Glucose 1-phosphate + proton + UTP <=> Diphosphate + UDPglucose in the cytosol. UTP-Glucose-1-Phosphate Uridylyltransferase, encoded by 390333.10.peg.512.
- UDPglucose <=> UDP-D-galactose(2-) in the cytosol. UDPglucose 4-Epimerase (EC 5.1.3.2), encoded by 390333.10.peg.1640.